One subsystem of Path2Models BMID000000141682, a genome-scale metabolic model of Leptospira biflexa serovar Patoc (strain Patoc 1 / Ames): 1 reaction and 2 genes.
The model assigns no subsystems; reactions are grouped by the KEGG pathway of their KEGG reaction, so a group may be only a fragment of its pathway. Arrows are two-way because the pipeline did not curate directions.

1. sedoheptulose-7-phosphate:D-glyceraldehyde-3-phosphate glycolaldehydetransferase, EC 2.2.1.-, 2.2.1.1
   sedoheptulose 7-phosphate(2-) + 1-deoxy-1-imino-D-erythrose 4-phosphate <=> 3-amino-3-deoxy-D-fructose 6-phosphate + D-ribose 5-phosphate  (intracellular)
   Genes: LBF_0622 or LBF_2865

Genes: LBF_0622, LBF_2865

Subsystem: Biosynthesis of ansamycins